Porphyrin and chlorophyll metabolism in Gardnerella vaginalis
Subsystem of 2702.457 (emmamglass/bacterialvaginosis_interactions), a genome-scale metabolic model of Gardnerella vaginalis. It holds 5 reactions and 6 genes.
The model file names no subsystems; reactions are grouped by the subsystem or pathway that their identifiers have in BiGG, VMH, KEGG or MetaCyc, so a group may be only a fragment of its pathway.
Identifiers like fpra:CG447_11805 are KEGG genes, often of other species, which seem to stand in for this genome's matching genes.

- S-Adenosyl-L-methionine + Cobalt-precorrin 5B <-> S-Adenosyl-homocysteine + Cobalt-precorrin 6 + H+ in the cytosol. S-Adenosyl-L-Methionine:Cobalt-Precorrin-5B (C1)-Methyltransferase (EC 2.1.1.195), encoded by fpra:CG447_11805 or pth:PTH_0951.
- Co2+ + Sirohydrochlorin <-> Cobalt-precorrin 2 + 2 H+ in the cytosol. Anaerobic Cobalt Chelatase (EC 4.99.1.3), encoded by kal:KALB_1452.
- CoproporphyrinogenIII + 2 S-Adenosyl-L-methionine <-> 2 L-Methionine + ProtoporphyrinogenIX + 2 5'-Deoxyadenosine + 2 CO2 in the cytosol. Coproporphyrinogen-Iii:S-Adenosyl-L-Methionine Oxidoreductase(Decarboxylating) (EC 1.3.98.3, 1.3.99.22), encoded by dfo:Dform_00671.
- 3 O2 + ProtoporphyrinogenIX <-> 3 H2O2 + Protoporphyrin in the cytosol. Protoporphyrinogen Oxidase (EC 1.3.3.4), no gene assigned.
- Mg + Protoporphyrin + H2O + ATP <-> Mg-protoporphyrin IX + ADP + Phosphate + 3 H+ in the cytosol. Magnesium-protoporphyrin IX chelatase (EC 6.6.1.1), encoded by mka:MK0192 or ssan:NX02_18490.